One subsystem of AGORA2 Bifidobacterium breve 12L, a genome-scale metabolic model of Bifidobacterium breve 12L, version 2.01: 19 reactions and 1 gene.

1. Chorismate pyruvate lyase, EC 4.1.3.40
   chorismate => 4-hydroxybenzoate + Pyruvate  (cytosol)

2. Hydroxybenzoate octaprenyltransferase, EC 2.5.1.39
   4-hydroxybenzoate + all-trans-Octaprenyl diphosphate => 3-Octaprenyl-4-hydroxybenzoate + Diphosphate  (cytosol)

3. Octaprenyl-hydroxybenzoate decarboxylase, EC 4.1.1.-
   3-Octaprenyl-4-hydroxybenzoate + H+ => 2-Octaprenylphenol + CO2  (cytosol)

4. 2-Octaprenylphenol hydroxylase (anaerobic)
   2-Octaprenylphenol + 2 ATP + 3 H2O + NAD+ => 2-Octaprenyl-6-hydroxyphenol + 2 ADP + 3 H+ + NADH + 2 phosphate  (cytosol)

5. 2-octaprenyl-6-hydroxyphenol methylase, EC 2.1.1.222, 2.1.1.64
   2-Octaprenyl-6-hydroxyphenol + S-Adenosyl-L-methionine => 2-Octaprenyl-6-methoxyphenol + S-Adenosyl-L-homocysteine + H+  (cytosol)

6. 2-octaprenyl-6-methoxyphenol hydroxylase (anaerobic), EC 1.14.13.-
   2-Octaprenyl-6-methoxyphenol + 2 ATP + 3 H2O + NAD+ => 2-Octaprenyl-6-methoxy-1,4-benzoquinol + 2 ADP + 3 H+ + NADH + 2 phosphate  (cytosol)

7. 2-Octaprenyl-6-methoxy-benzoquinol methylase, EC 2.1.1.201
   2-Octaprenyl-6-methoxy-1,4-benzoquinol + S-Adenosyl-L-methionine => 2-Octaprenyl-3-methyl-6-methoxy- 1,4-benzoquinol + S-Adenosyl-L-homocysteine + H+  (cytosol)

8. 2-Octaprenyl-3-methyl-6-methoxy-1,4-benzoquinol hydroxylase (anaerobic), EC 1.14.13.-
   2-Octaprenyl-3-methyl-6-methoxy- 1,4-benzoquinol + 2 ATP + 3 H2O + NAD+ => 2-Octaprenyl-3-methyl-5-hydroxy-6-methoxy-1,4-benzoquinol + 2 ADP + 3 H+ + NADH + 2 phosphate  (cytosol)

9. 3-Dimethylubiquinonol 3-methyltransferase, EC 2.1.1.64
   2-Octaprenyl-3-methyl-5-hydroxy-6-methoxy-1,4-benzoquinol + S-Adenosyl-L-methionine => S-Adenosyl-L-homocysteine + H+ + Ubiquinol-8  (cytosol)

10. S-adenosylmethione:2-demthylmenaquinone methyltransferase (menaquinone 7), reversed, EC 2.1.1.163
   S-Adenosyl-L-homocysteine + H+ + Menaquinone 7 => 2-Demethylmenaquinone 7 + S-Adenosyl-L-methionine  (cytosol)

11. 1,4-dihydroxy-2-naphthoate polyprenyltransferase, EC 2.5.1.74
   2-Demethylmenaquinone 7 + CO2 + NADH + Diphosphate => 1,4-Dihydroxy-2-naphthoate + all-trans-Heptaprenyl diphosphate + NAD+  (cytosol)

12. 1,4-dihydroxy-2-naphthoate octaprenyltransferase, EC 2.5.1.74
   1,4-Dihydroxy-2-naphthoate + H+ + all-trans-Octaprenyl diphosphate => 2-Demethylmenaquinol 8 + CO2 + Diphosphate  (cytosol)

13. S-adenosylmethione:2-demthylmenaquinole methyltransferase (menaquinone 8), EC 2.1.1.163
   2-Demethylmenaquinol 8 + S-Adenosyl-L-methionine => S-Adenosyl-L-homocysteine + H+ + Menaquinol 8  (cytosol)

14. 2 succinyl 6 hydroxy 2 4 cyclohexadiene 1 carboxylate synthase, EC 4.2.99.20, 2.2.1.9
   2-Oxoglutarate + H+ + Isochorismate <=> 2-Succinyl-6-hydroxy-2,4-cyclohexadiene-1-carboxylate + CO2 + Pyruvate  (cytosol)

15. O-succinylbenzoate-CoA synthase, EC 4.2.1.-
   2-Succinyl-6-hydroxy-2,4-cyclohexadiene-1-carboxylate => H2O + o-Succinylbenzoate  (cytosol)

16. o-succinylbenzoate-CoA ligase, EC 6.2.1.26
   ATP + CoA + o-Succinylbenzoate => AMP + Diphosphate + O-Succinylbenzoyl-CoA  (cytosol)

17. naphthoate synthase, EC 4.1.3.36
   O-Succinylbenzoyl-CoA => CoA + 1,4-Dihydroxy-2-naphthoate  (cytosol)

18. isochorismate synthase, EC 5.4.99.6
   chorismate <=> Isochorismate  (cytosol)

19. 2-succinyl-5-enolpyruvyl-6-hydroxy-3-cyclohexene-1-carboxylic-acid synthase, EC 2.2.1.9
   2-Oxoglutarate + H+ + Isochorismate => 2-Succinyl-5-enolpyruvyl-6-hydroxy-3-cyclohexene-1-carboxylate + CO2  (cytosol)
   Genes: B12L_RS01900

Subsystem: Ubiquinone and other terpenoid-quinone biosynthesis